filtered-Reactions.tbl (DriesClose/Validation-PaRMMoSaHN): benzoyl-CoA biosynthesis
Organism: an organism or community that the file does not name
19 reactions and 2 genes.

reaction | equation | compartment | EC | gene rule | PMID
rxn00598_c0: Succinyl-CoA:acetyl-CoA C-acyltransferase | CoA + 3-Oxoadipyl-CoA => Acetyl-CoA + Succinyl-CoA | cytosol | 2.3.1.9, 2.3.1.16 | MAHDIM_08525 or MAHDIM_10125 | -
rxn00676_c0: acetyl-CoA:propanoyl-CoA 2-C-acetyltransferase | Acetyl-CoA + Propionyl-CoA <=> CoA + 2-Methylacetoacetyl-CoA | cytosol | 2.3.1.9, 2.3.1.16 | MAHDIM_08525 or MAHDIM_10125 | -
rxn00874_c0: butanoyl-CoA:acetyl-CoA C-butanoyltransferase | Acetyl-CoA + Butyryl-CoA <=> CoA + 3-Oxohexanoyl-CoA | cytosol | 2.3.1.9, 2.3.1.16 | MAHDIM_08525 or MAHDIM_10125 | -
rxn02680_c0: Octanoyl-CoA:acetyl-CoA C-acyltransferase | Acetyl-CoA + Octanoyl-CoA <=> CoA + 3-Oxodecanoyl-CoA | cytosol | 2.3.1.9, 2.3.1.16 | MAHDIM_08525 or MAHDIM_10125 | -
rxn02804_c0: myristoyl-CoA:acetylCoA C-myristoyltransferase | Acetyl-CoA + Myristoyl-CoA <=> CoA + 3-Oxopalmitoyl-CoA | cytosol | 2.3.1.9, 2.3.1.16 | MAHDIM_08525 or MAHDIM_10125 | -
rxn03243_c0: Decanoyl-CoA:acetyl-CoA C-acyltransferase | Acetyl-CoA + Decanoyl-CoA <=> CoA + 3-Oxododecanoyl-CoA | cytosol | 2.3.1.9, 2.3.1.16 | MAHDIM_08525 or MAHDIM_10125 | -
rxn03248_c0: Hexanoyl-CoA:acetyl-CoA C-acyltransferase | Acetyl-CoA + Hexanoyl-CoA <=> CoA + 3-Oxooctanoyl-CoA | cytosol | 2.3.1.9, 2.3.1.16 | MAHDIM_08525 or MAHDIM_10125 | -
rxn03796_c0: rxn03796 | CoA + Benzoyl acetyl-CoA <=> H+ + Acetyl-CoA + Benzoyl-CoA | cytosol | 2.3.1.9, 2.3.1.16 | MAHDIM_08525 or MAHDIM_10125 | -
rxn05831_c0: Acyl-CoA:acetyl-CoA C-acyltransferase | Acetyl-CoA + Acyl-CoA <=> CoA + 3-Oxoacyl-CoA | cytosol | 2.3.1.9, 2.3.1.16 | MAHDIM_08525 or MAHDIM_10125 | -
rxn06510_c0: Lauroyl-CoA:acetyl-CoA C-acyltransferase | Acetyl-CoA + Lauroyl-CoA <=> CoA + 3-Oxotetradecanoyl-CoA | cytosol | 2.3.1.9, 2.3.1.16 | MAHDIM_08525 or MAHDIM_10125 | -
rxn07681_c0: rxn07681 | Acetyl-CoA + OPC6-CoA <=> CoA + 3-Oxo-OPC8-CoA | cytosol | 2.3.1.9, 2.3.1.16 | MAHDIM_08525 or MAHDIM_10125 | -
rxn07685_c0: rxn07685 | Acetyl-CoA + OPC4-CoA <=> CoA + 3-Oxo-OPC6-CoA | cytosol | 2.3.1.9, 2.3.1.16 | MAHDIM_08525 or MAHDIM_10125 | -
rxn07689_c0: rxn07689 | Acetyl-CoA + (+)-7-Isojasmonic acid CoA <=> CoA + 3-Oxo-OPC4-CoA | cytosol | 2.3.1.9, 2.3.1.16 | MAHDIM_08525 or MAHDIM_10125 | -
rxn07727_c0: rxn07727 | Acetyl-CoA + (4Z,7Z,10Z,13Z,16Z,19Z)-Docosahexaenoyl-CoA <=> CoA + (6Z,9Z,12Z,15Z,18Z,21Z)-3-Oxotetracosahexa-6,9,12,15,18,21-enoyl-CoA | cytosol | 2.3.1.9, 2.3.1.16 | MAHDIM_08525 or MAHDIM_10125 | -
rxn07743_c0: rxn07743 | Acetyl-CoA + (4Z,7Z,10Z,13Z,16Z)-Docosapentaenoyl-CoA <=> CoA + (6Z,9Z,12Z,15Z,18Z)-3-Oxotetracosapenta-6,9,12,15,18-enoyl-CoA | cytosol | 2.3.1.9, 2.3.1.16 | MAHDIM_08525 or MAHDIM_10125 | -
rxn07880_c0: 7-methyl-3-oxo-6-octenoyl-CoA:acetyl-CoA C-acyltransferase | CoA + 7-Methyl-3-oxo-6-octenoyl-CoA <=> Acetyl-CoA + 5-Methylhex-4-enoyl-CoA | cytosol | 2.3.1.9, 2.3.1.16 | MAHDIM_08525 or MAHDIM_10125 | -
rxn07884_c0: 3-methylcrotonyl-CoA:acetyl-CoA C-acyltransferase | CoA + 5-Methyl-3-oxo-4-hexenoyl-CoA <=> H+ + Acetyl-CoA + Dimethylacryloyl-CoA | cytosol | 2.3.1.9, 2.3.1.16 | MAHDIM_08525 or MAHDIM_10125 | -
rxn03288_c0: acetyl-CoA C-acyltransferase, putative / 3-ketoacyl-CoA thiolase, putative | CoA + 3alpha,7alpha-Dihydroxy-5beta-24-oxocholestanoyl-CoA => Propionyl-CoA + Chenodeoxyglycocholoyl-CoA | cytosol | 2.3.1.9, 2.3.1.16 | MAHDIM_08525 or MAHDIM_10125 | -
rxn08767_c0: 3-ketoacyl-CoA thiolase | CoA + 3-Oxostearoyl-CoA => H+ + Acetyl-CoA + Palmitoyl-CoA | cytosol | 2.3.1.9, 2.3.1.16 | MAHDIM_08525 or MAHDIM_10125 | -